Nitrogen metabolism - Sulfitobacter sp. CB2047
KEGG pathway sulb00910
Organism: Sulfitobacter sp. CB2047 (Prokaryotes > Bacteria > Alphaproteobacteria > Sulfitobacter)
Projected from a reference pathway through KEGG orthologs, so not all of it need apply to this organism.
Only part of this genome's gene assignments is listed here.
Class: Metabolism > Energy metabolism

Assimilatory nitrate reduction, nitrate => ammonia (module M00531, complete in this genome)
(1) Nitrate => Nitrite. Reaction R00791 or R00794 or R00796 or R00798.
(2) Nitrite => Ammonia. Ammonia + 3 NAD+ + 2 H2O <=> Nitrite + 3 NADH + 3 H+ (R00787, EC 1.7.1.4). Catalysed by nitrite reductase [NAD(P)H] small subunit: nirD (IV89_003152). Alternatively: Ammonia + 3 NADP+ + 2 H2O <=> Nitrite + 3 NADPH + 3 H+ (R00789, EC 1.7.1.4). Catalysed by nitrite reductase [NAD(P)H] small subunit: nirD.

Further reactions
- Ammonia => L-Glutamine. ATP + L-Glutamate + Ammonia <=> ADP + Orthophosphate + L-Glutamine (R00253, EC 6.3.1.2). Catalysed by glutamine synthetase: IV89_000940, glnA (IV89_002200), IV89_002317, IV89_002319.
- L-Glutamate <=> Ammonia. L-Glutamate + NAD+ + H2O <=> 2-Oxoglutarate + Ammonia + NADH + H+ (R00243, EC 1.4.1.3). Catalysed by glutamate dehydrogenase (NAD(P)+): IV89_001273.
- L-Glutamate <=> Ammonia. L-Glutamate + NADP+ + H2O <=> 2-Oxoglutarate + Ammonia + NADPH + H+ (R00248, EC 1.4.1.13, 1.4.1.3). Catalysed by glutamate dehydrogenase (NAD(P)+): IV89_001273; glutamate synthase (NADPH) large chain: gltB (IV89_003207); glutamate synthase (NADPH) small chain: IV89_003208.
- L-Glutamine => L-Glutamate. 2 L-Glutamate + NADP+ <=> L-Glutamine + 2-Oxoglutarate + NADPH + H+ (R00114, EC 1.4.1.13). Catalysed by glutamate synthase (NADPH) large chain: gltB; glutamate synthase (NADPH) small chain: IV89_003208.

Other genes on the map
- IV89_003156: nitrate/nitrite transport system substrate-binding protein [K15576]
- IV89_003155: nitrate/nitrite transport system permease protein [K15577]
- IV89_003154: nitrate/nitrite transport system ATP-binding protein [K15578; EC 7.3.2.4]

Modules complete in this genome
- Assimilatory nitrate reduction, nitrate => ammonia (M00531)
